m9-EX_glc__D_e10.0-EX_thr__L_e6.67Context_Model (extrevaro/e-merlin): Transport, Outer Membrane Porin (part 2 of 2)
Organism: Escherichia coli str. K-12 substr. MG1655
270 reactions and 7 genes.
The model file names no subsystems; reactions are grouped by the subsystem or pathway that their identifiers have in BiGG, VMH, KEGG or MetaCyc, so a group may be only a fragment of its pathway.

134. Glycerol-3-phosphate transport via diffusion (extracellular to periplasm)
   Glycerol 3-phosphate [extracellular space] <-> Glycerol 3-phosphate [periplasm]
   Genes: phoE [b0241] or ompF [b0929] or ompN [b1377] or ompC [b2215]

135. D-glycerate transport via diffusion (extracellular to periplasm)
   (R)-Glycerate [extracellular space] <-> (R)-Glycerate [periplasm]
   Genes: phoE [b0241] or ompF [b0929] or ompN [b1377] or ompC [b2215]

136. GTP transport via diffusion (extracellular to periplasm)
   GTP C10H12N5O14P3 [extracellular space] <-> GTP C10H12N5O14P3 [periplasm]
   Genes: phoE [b0241] or ompF [b0929] or ompN [b1377] or ompC [b2215]

137. Hydrogen peroxide transport via diffusion (external)
   Hydrogen peroxide [extracellular space] <-> Hydrogen peroxide [periplasm]
   Genes: phoE [b0241] or ompF [b0929] or ompN [b1377] or ompC [b2215]

138. H2O transport via diffusion (extracellular to periplasm)
   H2O [extracellular space] <-> H2O [periplasm]
   Genes: phoE [b0241] or ompF [b0929] or ompA [b0957] or ompG [b1319] or ompN [b1377] or ompC [b2215] or ompL [b3875] (can also be spontaneous)

139. Glycolate transport via diffusion (extracellular to periplasm)
   Glycolate C2H3O3 [extracellular space] <-> Glycolate C2H3O3 [periplasm]
   Genes: phoE [b0241] or ompF [b0929] or ompN [b1377] or ompC [b2215]

140. Glycerol transport via diffusion (extracellular to periplasm)
   Glycerol [extracellular space] <-> Glycerol [periplasm]
   Genes: phoE [b0241] or ompF [b0929] or ompN [b1377] or ompC [b2215]

141. H2s transport via diffusion (extracellular to periplasm)
   Hydrogen sulfide [extracellular space] <-> Hydrogen sulfide [periplasm]
   Genes: phoE [b0241] or ompF [b0929] or ompN [b1377] or ompC [b2215]

142. Hydrogen transport via diffusion (extracellular to periplasm)
   Hydrogen [extracellular space] <-> Hydrogen [periplasm]
   Genes: phoE [b0241] or ompF [b0929] or ompN [b1377] or ompC [b2215]

143. 3-hydroxycinnamic acid transport via diffusion (extracellular to periplasm)
   3-hydroxycinnamic acid [extracellular space] <-> 3-hydroxycinnamic acid [periplasm]
   Genes: phoE [b0241] or ompF [b0929] or ompN [b1377] or ompC [b2215]

144. Glycine transport via diffusion (extracellular to periplasm)
   Glycine [extracellular space] <-> Glycine [periplasm]
   Genes: phoE [b0241] or ompF [b0929] or ompN [b1377] or ompC [b2215]

145. GMP transport via diffusion (extracellular to periplasm)
   GMP C10H12N5O8P [extracellular space] <-> GMP C10H12N5O8P [periplasm]
   Genes: phoE [b0241] or ompF [b0929] or ompN [b1377] or ompC [b2215]

146. Mercury (Hg+2) transport via diffusion (extracellular to periplasm)
   Mercury charged 2 Hg [extracellular space] <-> Mercury charged 2 Hg [periplasm]
   Genes: phoE [b0241] or ompF [b0929] or ompN [b1377] or ompC [b2215]

147. L-histidine transport via diffusion (extracellular to periplasm)
   L-Histidine [extracellular space] <-> L-Histidine [periplasm]
   Genes: phoE [b0241] or ompF [b0929] or ompN [b1377] or ompC [b2215]

148. L-homoserine transport via diffusion (extracellular to periplasm)
   L-Homoserine [extracellular space] <-> L-Homoserine [periplasm]
   Genes: phoE [b0241] or ompF [b0929] or ompN [b1377] or ompC [b2215]

149. Guanosine transport via diffusion (extracellular to periplasm)
   Guanosine [extracellular space] <-> Guanosine [periplasm]
   Genes: phoE [b0241] or ompF [b0929] or ompN [b1377] or ompC [b2215]

150. Glutathione (ox) transport via diffusion (extracellular to periplasm)
   Oxidized glutathione [extracellular space] <-> Oxidized glutathione [periplasm]
   Genes: phoE [b0241] or ompF [b0929] or ompN [b1377] or ompC [b2215]

151. 3-(3-hydroxyphenyl)propionate transport via diffusion (extracellular to periplasm)
   3-(3-hydroxy-phenyl)propionate [extracellular space] <-> 3-(3-hydroxy-phenyl)propionate [periplasm]
   Genes: phoE [b0241] or ompF [b0929] or ompN [b1377] or ompC [b2215]

152. Glutathione transport via diffusion (extracellular to periplasm)
   Reduced glutathione [extracellular space] <-> Reduced glutathione [periplasm]
   Genes: phoE [b0241] or ompF [b0929] or ompN [b1377] or ompC [b2215]

153. Hexanoate transport via diffusion (extracellular to periplasm)
   Hexanoate (n-C6:0) [extracellular space] <-> Hexanoate (n-C6:0) [periplasm]
   Genes: phoE [b0241] or ompF [b0929] or ompN [b1377] or ompC [b2215]

154. Isethionate transport via diffusion (extracellular to periplasm)
   Isethionic acid [extracellular space] <-> Isethionic acid [periplasm]
   Genes: phoE [b0241] or ompF [b0929] or ompN [b1377] or ompC [b2215]

155. Hypoxanthine transport via diffusion (extracellular to periplasm)
   Hypoxanthine [extracellular space] <-> Hypoxanthine [periplasm]
   Genes: phoE [b0241] or ompF [b0929] or ompN [b1377] or ompC [b2215]

156. Proton transport via diffusion (extracellular to periplasm)
   H+ [extracellular space] <-> H+ [periplasm]
   Genes: phoE [b0241] or ompF [b0929] or ompN [b1377] or ompC [b2215]

157. Potassium transport via diffusion (extracellular to periplasm)
   Potassium [extracellular space] <-> Potassium [periplasm]
   Genes: phoE [b0241] or ompF [b0929] or ompN [b1377] or ompC [b2215]

158. L-lactate transport via diffusion (extracellular to periplasm)
   L-Lactate [extracellular space] <-> L-Lactate [periplasm]
   Genes: phoE [b0241] or ompF [b0929] or ompN [b1377] or ompC [b2215]

159. L-alanyl-D-glutamate transport via diffusion (extracellular to periplasm)
   L-alanine-D-glutamate [extracellular space] <-> L-alanine-D-glutamate [periplasm]
   Genes: phoE [b0241] or ompF [b0929] or ompN [b1377] or ompC [b2215]

160. L-idonate transport via diffusion (extracellular to periplasm)
   L-Idonate [extracellular space] <-> L-Idonate [periplasm]
   Genes: phoE [b0241] or ompF [b0929] or ompN [b1377] or ompC [b2215]

161. Lipoate transport via diffusion (extracellular to periplasm)
   Lipoate [extracellular space] <-> Lipoate [periplasm]
   Genes: phoE [b0241] or ompF [b0929] or ompN [b1377] or ompC [b2215]

162. L-alanyl-L-glutamate transport via diffusion (extracellular to periplasm)
   L-alanine-L-glutamate [extracellular space] <-> L-alanine-L-glutamate [periplasm]
   Genes: phoE [b0241] or ompF [b0929] or ompN [b1377] or ompC [b2215]

163. L-isoleucine transport via diffusion (extracellular to periplasm)
   L-Isoleucine [extracellular space] <-> L-Isoleucine [periplasm]
   Genes: phoE [b0241] or ompF [b0929] or ompN [b1377] or ompC [b2215]

164. IMP transport via diffusion (extracellular to periplasm)
   IMP C10H11N4O8P [extracellular space] <-> IMP C10H11N4O8P [periplasm]
   Genes: phoE [b0241] or ompF [b0929] or ompN [b1377] or ompC [b2215]

165. Indole transport via diffusion (extracellular to periplasm)
   Indole [extracellular space] <-> Indole [periplasm]
   Genes: phoE [b0241] or ompF [b0929] or ompN [b1377] or ompC [b2215]

166. Inositol transport via diffusion (extracellular to periplasm)
   Myo-Inositol [extracellular space] <-> Myo-Inositol [periplasm]
   Genes: phoE [b0241] or ompF [b0929] or ompN [b1377] or ompC [b2215]

167. Lactose transport via diffusion (extracellular to periplasm)
   Lactose C12H22O11 [extracellular space] <-> Lactose C12H22O11 [periplasm]
   Genes: phoE [b0241] or ompF [b0929] or ompN [b1377] or ompC [b2215]

168. L-leucine transport via diffusion (extracellular to periplasm)
   L-Leucine [extracellular space] <-> L-Leucine [periplasm]
   Genes: phoE [b0241] or ompF [b0929] or ompN [b1377] or ompC [b2215]

169. L-lysine transport via diffusion (extracellular to periplasm)
   L-Lysine [extracellular space] <-> L-Lysine [periplasm]
   Genes: phoE [b0241] or ompF [b0929] or ompN [b1377] or ompC [b2215]

170. L-Lyxose transport via diffusion (extracellular to periplasm)
   L-Lyxose [extracellular space] <-> L-Lyxose [periplasm]
   Genes: phoE [b0241] or ompF [b0929] or ompN [b1377] or ompC [b2215]

171. D-Malate transport via diffusion (extracellular to periplasm)
   D-Malate [extracellular space] <-> D-Malate [periplasm]
   Genes: phoE [b0241] or ompF [b0929] or ompN [b1377] or ompC [b2215]

172. Melibiose transport via diffusion (extracellular to periplasm)
   Melibiose C12H22O11 [extracellular space] <-> Melibiose C12H22O11 [periplasm]
   Genes: phoE [b0241] or ompF [b0929] or ompN [b1377] or ompC [b2215]

173. Methanol transport via diffusion (extracellular to periplasm)
   Methanol [extracellular space] <-> Methanol [periplasm]
   Genes: phoE [b0241] or ompF [b0929] or ompN [b1377] or ompC [b2215]

174. D-methionine transport via diffusion (extracellular to periplasm)
   D-Methionine [extracellular space] <-> D-Methionine [periplasm]
   Genes: phoE [b0241] or ompF [b0929] or ompN [b1377] or ompC [b2215]

175. L-methionine S-oxide diffusion (extracellular)
   L-Methionine Sulfoxide [extracellular space] <-> L-Methionine Sulfoxide [periplasm]
   Genes: phoE [b0241] or ompF [b0929] or ompN [b1377] or ompC [b2215]

176. Malate transport via diffusion (extracellular to periplasm)
   L-Malate [extracellular space] <-> L-Malate [periplasm]
   Genes: phoE [b0241] or ompF [b0929] or ompN [b1377] or ompC [b2215]

177. L-methionine R-oxide diffusion (extracellular)
   L-methionine-R-sulfoxide [extracellular space] <-> L-methionine-R-sulfoxide [periplasm]
   Genes: phoE [b0241] or ompF [b0929] or ompN [b1377] or ompC [b2215]

178. Mannose 6-phosphate transport via diffusion (extracellular to periplasm)
   D-Mannose 6-phosphate [extracellular space] <-> D-Mannose 6-phosphate [periplasm]
   Genes: phoE [b0241] or ompF [b0929] or ompN [b1377] or ompC [b2215]

179. 2-O-alpha-mannosyl-D-glycerate transport via diffusion (extracellular to periplasm)
   2(alpha-D-Mannosyl)-D-glycerate [extracellular space] <-> 2(alpha-D-Mannosyl)-D-glycerate [periplasm]
   Genes: phoE [b0241] or ompF [b0929] or ompN [b1377] or ompC [b2215]

180. L-methionine transport via diffusion (extracellular to periplasm)
   L-Methionine [extracellular space] <-> L-Methionine [periplasm]
   Genes: phoE [b0241] or ompF [b0929] or ompN [b1377] or ompC [b2215]

181. D-mannose transport via diffusion (extracellular to periplasm)
   D-Mannose [extracellular space] <-> D-Mannose [periplasm]
   Genes: phoE [b0241] or ompF [b0929] or ompN [b1377] or ompC [b2215]

182. Magnesium (Mg+2) transport via diffusion (extracellular to periplasm)
   Magnesium [extracellular space] <-> Magnesium [periplasm]
   Genes: phoE [b0241] or ompF [b0929] or ompN [b1377] or ompC [b2215]

183. Minocycline transport via diffusion (extracellular to periplasm)
   Minocycline [extracellular space] <-> Minocycline [periplasm]
   Genes: phoE [b0241] or ompF [b0929] or ompN [b1377] or ompC [b2215]

184. S-methyl-L-methionine transport via diffusion (extracellular to periplasm)
   S-Methyl-L-methionine [extracellular space] <-> S-Methyl-L-methionine [periplasm]
   Genes: phoE [b0241] or ompF [b0929] or ompN [b1377] or ompC [b2215]

185. Molybdate transport via diffusion (extracellular to periplasm)
   Molybdate [extracellular space] <-> Molybdate [periplasm]
   Genes: phoE [b0241] or ompF [b0929] or ompN [b1377] or ompC [b2215]

186. Mannitol transport via diffusion (extracellular to periplasm)
   D-Mannitol [extracellular space] <-> D-Mannitol [periplasm]
   Genes: phoE [b0241] or ompF [b0929] or ompN [b1377] or ompC [b2215]

187. Manganese (Mn+2) transport via diffusion (extracellular to periplasm)
   Manganese [extracellular space] <-> Manganese [periplasm]
   Genes: phoE [b0241] or ompF [b0929] or ompN [b1377] or ompC [b2215]

188. Ammonia transport via diffusion (extracellular to periplasm)
   Ammonium [extracellular space] <-> Ammonium [periplasm]
   Genes: phoE [b0241] or ompF [b0929] or ompN [b1377] or ompC [b2215]

189. Methanesulfonate transport via diffusion (extracellular to periplasm)
   Methanesulfonate [extracellular space] <-> Methanesulfonate [periplasm]
   Genes: phoE [b0241] or ompF [b0929] or ompN [b1377] or ompC [b2215]

190. Nitrious oxide transport via diffusion (extracellular to periplasm)
   Nitrous oxide [extracellular space] <-> Nitrous oxide [periplasm]
   Genes: phoE [b0241] or ompF [b0929] or ompN [b1377] or ompC [b2215]

191. Nickel transport via diffusion (extracellular to periplasm)
   Nickel [extracellular space] <-> Nickel [periplasm]
   Genes: phoE [b0241] or ompF [b0929] or ompN [b1377] or ompC [b2215]

192. Nicotinic acid transport via diffusion (extracellular to periplasm)
   Nicotinate [extracellular space] <-> Nicotinate [periplasm]
   Genes: phoE [b0241] or ompF [b0929] or ompN [b1377] or ompC [b2215]

193. NMN transport via diffusion (extracellular to periplasm)
   NMN C11H14N2O8P [extracellular space] <-> NMN C11H14N2O8P [periplasm]
   Genes: phoE [b0241] or ompF [b0929] or ompN [b1377] or ompC [b2215]

194. Nitrite transport via diffusion (extracellular to periplasm)
   Nitrite [extracellular space] <-> Nitrite [periplasm]
   Genes: phoE [b0241] or ompF [b0929] or ompN [b1377] or ompC [b2215]

195. Nitrate transport via diffusion (extracellular to periplasm)
   Nitrate [extracellular space] <-> Nitrate [periplasm]
   Genes: phoE [b0241] or ompF [b0929] or ompN [b1377] or ompC [b2215]

196. Sodium transport via diffusion (extracellular to periplasm)
   Sodium [extracellular space] <-> Sodium [periplasm]
   Genes: phoE [b0241] or ompF [b0929] or ompN [b1377] or ompC [b2215]

197. Nitric oxide transport via diffusion (extracellular to periplasm)
   Nitric oxide [extracellular space] <-> Nitric oxide [periplasm]
   Genes: phoE [b0241] or ompF [b0929] or ompN [b1377] or ompC [b2215]

198. Ornithine transport via diffusion (extracellular to periplasm)
   Ornithine [extracellular space] <-> Ornithine [periplasm]
   Genes: phoE [b0241] or ompF [b0929] or ompN [b1377] or ompC [b2215]

199. Orotate transport via diffusion (extracellular to periplasm)
   Orotate C5H3N2O4 [extracellular space] <-> Orotate C5H3N2O4 [periplasm]
   Genes: phoE [b0241] or ompF [b0929] or ompN [b1377] or ompC [b2215]

200. Phenethylacetaldehyde transport via diffusion (extracellular to periplasm)
   Phenylacetaldehyde [extracellular space] <-> Phenylacetaldehyde [periplasm]
   Genes: phoE [b0241] or ompF [b0929] or ompN [b1377] or ompC [b2215]

201. Superoxide anion transport via diffusion (extracellular to periplasm)
   Superoxide anion [extracellular space] <-> Superoxide anion [periplasm]
   Genes: phoE [b0241] or ompF [b0929] or ompN [b1377] or ompC [b2215]

202. Oxygen transport via diffusion (extracellular to periplasm)
   O2 [extracellular space] <-> O2 [periplasm]
   Genes: phoE [b0241] or ompF [b0929] or ompN [b1377] or ompC [b2215]

203. Octanoate transport via diffusion (extracellular to periplasm)
   Octanoate (n-C8:0) [extracellular space] <-> Octanoate (n-C8:0) [periplasm]
   Genes: phoE [b0241] or ompF [b0929] or ompN [b1377] or ompC [b2215]

204. Phenethylamine transport via diffusion (extracellular to periplasm)
   Phenethylamine [extracellular space] <-> Phenethylamine [periplasm]
   Genes: phoE [b0241] or ompF [b0929] or ompN [b1377] or ompC [b2215]

205. L-phenylalanine transport via diffusion (extracellular to periplasm)
   L-Phenylalanine [extracellular space] <-> L-Phenylalanine [periplasm]
   Genes: phoE [b0241] or ompF [b0929] or ompN [b1377] or ompC [b2215]

206. Phosphate transport via diffusion (extracellular to periplasm)
   Phosphate [extracellular space] <-> Phosphate [periplasm]
   Genes: phoE [b0241] or ompF [b0929] or ompN [b1377] or ompC [b2215]

207. Pantothenate transport via diffusion (extracellular to periplasm)
   (R)-Pantothenate [extracellular space] <-> (R)-Pantothenate [periplasm]
   Genes: phoE [b0241] or ompF [b0929] or ompN [b1377] or ompC [b2215]

208. Propanal transport via diffusion (extracellular to periplasm)
   Propanal [extracellular space] <-> Propanal [periplasm]
   Genes: phoE [b0241] or ompF [b0929] or ompN [b1377] or ompC [b2215]

209. Propionate transport via diffusion
   Propionate (n-C3:0) [extracellular space] <-> Propionate (n-C3:0) [periplasm]
   Genes: phoE [b0241] or ompF [b0929] or ompN [b1377] or ompC [b2215]

210. Pyridoxal transport via diffusion (extracellular)
   Pyridoxal [extracellular space] <-> Pyridoxal [periplasm]
   Genes: phoE [b0241] or ompF [b0929] or ompN [b1377] or ompC [b2215]

211. 3-phenylpropionate transport via diffusion (extracellular to periplasm)
   Phenylpropanoate [extracellular space] <-> Phenylpropanoate [periplasm]
   Genes: phoE [b0241] or ompF [b0929] or ompN [b1377] or ompC [b2215]

212. Phosphonate transport via diffusion (extracellular to periplasm)
   Phosphonate [extracellular space] <-> Phosphonate [periplasm]
   Genes: phoE [b0241] or ompF [b0929] or ompN [b1377] or ompC [b2215]

213. L-Prolinylglycine transport via diffusion (extracellular to periplasm)
   L-Prolinylglycine [extracellular space] <-> L-Prolinylglycine [periplasm]
   Genes: phoE [b0241] or ompF [b0929] or ompN [b1377] or ompC [b2215]

214. L-proline transport via diffusion (extracellular to periplasm)
   L-Proline [extracellular space] <-> L-Proline [periplasm]
   Genes: phoE [b0241] or ompF [b0929] or ompN [b1377] or ompC [b2215]

215. Psicoselysine transporter via diffusion (extracellular)
   Psicoselysine [extracellular space] <-> Psicoselysine [periplasm]
   Genes: phoE [b0241] or ompF [b0929] or ompN [b1377] or ompC [b2215]

216. D-sorbitol transport via diffusion (extracellular to periplasm)
   D-Sorbitol [extracellular space] <-> D-Sorbitol [periplasm]
   Genes: phoE [b0241] or ompF [b0929] or ompN [b1377] or ompC [b2215]

217. Phospho-L-serine transport via diffusion (extracellular to periplasm)
   O-Phospho-L-serine [extracellular space] <-> O-Phospho-L-serine [periplasm]
   Genes: phoE [b0241] or ompF [b0929] or ompN [b1377] or ompC [b2215]

218. Selenate transport via diffusion (extracellular to periplasm)
   Selenate [extracellular space] <-> Selenate [periplasm]
   Genes: phoE [b0241] or ompF [b0929] or ompN [b1377] or ompC [b2215]

219. Pyruvate transport via diffusion (extracellular to periplasm)
   Pyruvate [extracellular space] <-> Pyruvate [periplasm]
   Genes: phoE [b0241] or ompF [b0929] or ompN [b1377] or ompC [b2215]

220. L-serine transport via diffusion (extracellular to periplasm)
   L-Serine [extracellular space] <-> L-Serine [periplasm]
   Genes: phoE [b0241] or ompF [b0929] or ompN [b1377] or ompC [b2215]

221. Putrescine transport via diffusion (extracellular to periplasm)
   Putrescine [extracellular space] <-> Putrescine [periplasm]
   Genes: phoE [b0241] or ompF [b0929] or ompN [b1377] or ompC [b2215]

222. Quinate transport via diffusion (extracellular to periplasm)
   Quinate [extracellular space] <-> Quinate [periplasm]
   Genes: phoE [b0241] or ompF [b0929] or ompN [b1377] or ompC [b2215]

223. Shikimate transport via diffusion (extracellular to periplasm)
   Shikimate [extracellular space] <-> Shikimate [periplasm]
   Genes: phoE [b0241] or ompF [b0929] or ompN [b1377] or ompC [b2215]

224. Selenite transport via diffusion (extracellular to periplasm)
   Selenite [extracellular space] <-> Selenite [periplasm]
   Genes: phoE [b0241] or ompF [b0929] or ompN [b1377] or ompC [b2215]

225. SO2 transport via diffusion (extracellular to periplasm)
   Sulfur dioxide [extracellular space] <-> Sulfur dioxide [periplasm]
   Genes: phoE [b0241] or ompF [b0929] or ompN [b1377] or ompC [b2215]

226. Sulfite transport via diffusion (extracellular to periplasm)
   Sulfite [extracellular space] <-> Sulfite [periplasm]
   Genes: phoE [b0241] or ompF [b0929] or ompN [b1377] or ompC [b2215]

227. Sulfate transport via diffusion (extracellular to periplasm)
   Sulfate [extracellular space] <-> Sulfate [periplasm]
   Genes: phoE [b0241] or ompF [b0929] or ompN [b1377] or ompC [b2215]

228. Pyridoxamine transport via diffusion (extracellular)
   Pyridoxamine [extracellular space] <-> Pyridoxamine [periplasm]
   Genes: phoE [b0241] or ompF [b0929] or ompN [b1377] or ompC [b2215]

229. Pyridoxine transport via diffusion (extracellular)
   Pyridoxine [extracellular space] <-> Pyridoxine [periplasm]
   Genes: phoE [b0241] or ompF [b0929] or ompN [b1377] or ompC [b2215]

230. Spermidine transport via diffusion (extracellular to periplasm)
   Spermidine [extracellular space] <-> Spermidine [periplasm]
   Genes: phoE [b0241] or ompF [b0929] or ompN [b1377] or ompC [b2215]

231. Thiamine transport via diffusion (extracellular to periplasm)
   Thiamin [extracellular space] <-> Thiamin [periplasm]
   Genes: phoE [b0241] or ompF [b0929] or ompN [b1377] or ompC [b2215]

232. Phospho-L-threonine transport via diffusion (extracellular to periplasm)
   L-Threonine O-3-phosphate [extracellular space] <-> L-Threonine O-3-phosphate [periplasm]
   Genes: phoE [b0241] or ompF [b0929] or ompN [b1377] or ompC [b2215]

233. Succinate transport via diffusion (extracellular to periplasm)
   Succinate [extracellular space] <-> Succinate [periplasm]
   Genes: phoE [b0241] or ompF [b0929] or ompN [b1377] or ompC [b2215]

234. L-threonine transport via diffusion (extracellular to periplasm)
   L-Threonine [extracellular space] <-> L-Threonine [periplasm]
   Genes: phoE [b0241] or ompF [b0929] or ompN [b1377] or ompC [b2215]

235. Sucrose transport transport via diffusion (extracellular to periplasm)
   Sucrose C12H22O11 [extracellular space] <-> Sucrose C12H22O11 [periplasm]
   Genes: phoE [b0241] or ompF [b0929] or ompN [b1377] or ompC [b2215]

236. Thymine transport via diffusion (extracellular to periplasm)
   Thymine C5H6N2O2 [extracellular space] <-> Thymine C5H6N2O2 [periplasm]
   Genes: phoE [b0241] or ompF [b0929] or ompN [b1377] or ompC [b2215]

237. Ribose 5-phosphate transport via diffusion (extracellular to periplasm)
   Alpha-D-Ribose 5-phosphate [extracellular space] <-> Alpha-D-Ribose 5-phosphate [periplasm]
   Genes: phoE [b0241] or ompF [b0929] or ompN [b1377] or ompC [b2215]

238. Trimethylamine N-oxide transport via diffusion (extracellular to periplasm)
   Trimethylamine N-oxide [extracellular space] <-> Trimethylamine N-oxide [periplasm]
   Genes: phoE [b0241] or ompF [b0929] or ompN [b1377] or ompC [b2215]

239. Sulfoaceate transport via diffusion (extracellular to periplasm)
   Sulfoacetate [extracellular space] <-> Sulfoacetate [periplasm]
   Genes: phoE [b0241] or ompF [b0929] or ompN [b1377] or ompC [b2215]

240. D-tartrate transport via diffusion (extracellular to periplasm)
   D-tartrate [extracellular space] <-> D-tartrate [periplasm]
   Genes: phoE [b0241] or ompF [b0929] or ompN [b1377] or ompC [b2215]

241. Trimethylamine transport via diffusion (extracellular to periplasm)
   Trimethylamine [extracellular space] <-> Trimethylamine [periplasm]
   Genes: phoE [b0241] or ompF [b0929] or ompN [b1377] or ompC [b2215]

242. Tartrate transport via diffusion (extracellular to periplasm)
   L-tartrate [extracellular space] <-> L-tartrate [periplasm]
   Genes: phoE [b0241] or ompF [b0929] or ompN [b1377] or ompC [b2215]

243. Taurine transport via diffusion (extracellular to periplasm)
   Taurine C2H7NO3S [extracellular space] <-> Taurine C2H7NO3S [periplasm]
   Genes: phoE [b0241] or ompF [b0929] or ompN [b1377] or ompC [b2215]

244. Thiocyanate transport via diffusion (extracellular to periplasm)
   Thiocyanate [extracellular space] <-> Thiocyanate [periplasm]
   Genes: phoE [b0241] or ompF [b0929] or ompN [b1377] or ompC [b2215]

245. Trehalose transport via diffusion (extracellular to periplasm)
   Trehalose [extracellular space] <-> Trehalose [periplasm]
   Genes: phoE [b0241] or ompF [b0929] or ompN [b1377] or ompC [b2215]

246. Thymidine transport via diffusion (extracellular to periplasm)
   Thymidine C10H14N2O5 [extracellular space] <-> Thymidine C10H14N2O5 [periplasm]
   Genes: phoE [b0241] or ompF [b0929] or ompN [b1377] or ompC [b2215]

247. L-tryptophan transport via diffusion (extracellular to periplasm)
   L-Tryptophan [extracellular space] <-> L-Tryptophan [periplasm]
   Genes: phoE [b0241] or ompF [b0929] or ompN [b1377] or ompC [b2215]

248. Thiosulfate transport via diffusion (extracellular to periplasm)
   Thiosulfate [extracellular space] <-> Thiosulfate [periplasm]
   Genes: phoE [b0241] or ompF [b0929] or ompN [b1377] or ompC [b2215]

249. Tetracycline transport via diffusion (extracellular to periplasm)
   Tetracycline [extracellular space] <-> Tetracycline [periplasm]
   Genes: phoE [b0241] or ompF [b0929] or ompN [b1377] or ompC [b2215]

250. Tyramine transport via diffusion (extracellular to periplasm)
   Tyramine [extracellular space] <-> Tyramine [periplasm]
   Genes: phoE [b0241] or ompF [b0929] or ompN [b1377] or ompC [b2215]

251. Phopho-L-tyrosine transport via diffusion (extracellular to periplasm)
   Phosphotyrosine [extracellular space] <-> Phosphotyrosine [periplasm]
   Genes: phoE [b0241] or ompF [b0929] or ompN [b1377] or ompC [b2215]

252. L-tyrosine transport via diffusion (extracellular to periplasm)
   L-Tyrosine [extracellular space] <-> L-Tyrosine [periplasm]
   Genes: phoE [b0241] or ompF [b0929] or ompN [b1377] or ompC [b2215]

253. Tungstate transport via diffusion (extracellular to periplasm)
   Tungstate [extracellular space] <-> Tungstate [periplasm]
   Genes: phoE [b0241] or ompF [b0929] or ompN [b1377] or ompC [b2215]

254. UDP-N-acetyl-D-glucosamine transport via diffusion (extracellular to periplasm)
   UDP-N-acetyl-D-glucosamine [extracellular space] <-> UDP-N-acetyl-D-glucosamine [periplasm]
   Genes: phoE [b0241] or ompF [b0929] or ompN [b1377] or ompC [b2215]

255. L-valine transport via diffusion (extracellular to periplasm)
   L-Valine [extracellular space] <-> L-Valine [periplasm]
   Genes: phoE [b0241] or ompF [b0929] or ompN [b1377] or ompC [b2215]

256. UDP-N-acetyl-D-galactosamine transport via diffusion (extracellular to periplasm)
   UDP-N-acetyl-D-galactosamine [extracellular space] <-> UDP-N-acetyl-D-galactosamine [periplasm]
   Genes: phoE [b0241] or ompF [b0929] or ompN [b1377] or ompC [b2215]

257. UDPgalactose transport via diffusion (extracellular to periplasm)
   UDPgalactose [extracellular space] <-> UDPgalactose [periplasm]
   Genes: phoE [b0241] or ompF [b0929] or ompN [b1377] or ompC [b2215]

258. Xanthine transport via diffusion (extracellular to periplasm)
   Xanthine [extracellular space] <-> Xanthine [periplasm]
   Genes: phoE [b0241] or ompF [b0929] or ompN [b1377] or ompC [b2215]

259. XMP transport via diffusion (extracellular to periplasm)
   Xanthosine 5'-phosphate [extracellular space] <-> Xanthosine 5'-phosphate [periplasm]
   Genes: phoE [b0241] or ompF [b0929] or ompN [b1377] or ompC [b2215]

260. Xanthosine transport via diffusion (extracellular to periplasm)
   Xanthosine [extracellular space] <-> Xanthosine [periplasm]
   Genes: phoE [b0241] or ompF [b0929] or ompN [b1377] or ompC [b2215]

261. Ribose transport via diffusion (extracellular to periplasm)
   D-Ribose [extracellular space] <-> D-Ribose [periplasm]
   Genes: phoE [b0241] or ompF [b0929] or ompN [b1377] or ompC [b2215]

262. UDP-D-glucuronate transport via diffusion (extracellular to periplasm)
   UDP-D-glucuronate [extracellular space] <-> UDP-D-glucuronate [periplasm]
   Genes: phoE [b0241] or ompF [b0929] or ompN [b1377] or ompC [b2215]

263. L-xylulose transport via diffusion (extracellular to periplasm)
   L-Xylulose [extracellular space] <-> L-Xylulose [periplasm]
   Genes: phoE [b0241] or ompF [b0929] or ompN [b1377] or ompC [b2215]

264. UDPglucose transport via diffusion (extracellular to periplasm)
   UDPglucose [extracellular space] <-> UDPglucose [periplasm]
   Genes: phoE [b0241] or ompF [b0929] or ompN [b1377] or ompC [b2215]

265. D-xylose transport via diffusion (extracellular to periplasm)
   D-Xylose [extracellular space] <-> D-Xylose [periplasm]
   Genes: phoE [b0241] or ompF [b0929] or ompN [b1377] or ompC [b2215]

266. Zinc (Zn+2) transport via diffusion (extracellular to periplasm)
   Zinc [extracellular space] <-> Zinc [periplasm]
   Genes: phoE [b0241] or ompF [b0929] or ompN [b1377] or ompC [b2215]

267. L-rhamnose transport via diffusion (extracellular to periplasm)
   L-Rhamnose [extracellular space] <-> L-Rhamnose [periplasm]
   Genes: phoE [b0241] or ompF [b0929] or ompN [b1377] or ompC [b2215]

268. UMP transport via diffusion (extracellular to periplasm)
   UMP C9H11N2O9P [extracellular space] <-> UMP C9H11N2O9P [periplasm]
   Genes: phoE [b0241] or ompF [b0929] or ompN [b1377] or ompC [b2215]

269. Uracil transport via diffusion (extracellular to periplasm)
   Uracil [extracellular space] <-> Uracil [periplasm]
   Genes: phoE [b0241] or ompF [b0929] or ompN [b1377] or ompC [b2215]

270. Urea transport via diffusion (extracellular to periplasm)
   Urea CH4N2O [extracellular space] <-> Urea CH4N2O [periplasm]
   Genes: phoE [b0241] or ompF [b0929] or ompN [b1377] or ompC [b2215]